One carbon pool by folate in an organism or community that the file does not name
Subsystem of JX_bin_5_pep (JianfengLiu1/Biohydrogen_GEMs_iMeta), a genome-scale metabolic model of an organism or community that the file does not name. It holds 3 reactions and 2 genes.
The model file names no subsystems; reactions are grouped by the subsystem or pathway that their identifiers have in BiGG, VMH, KEGG or MetaCyc, so a group may be only a fragment of its pathway.

- 7,8-Dihydrofolate + H+ + NADH → NAD+ + 5,6,7,8-Tetrahydrofolate in the cytosol. Dihydrofolate reductase (NAD+) (EC 1.5.1.3), no gene assigned.
- N1-(5-Phospho-D-ribosyl)glycinamide + H2O + 5,10-Methenyltetrahydrofolate → N2-Formyl-N1-(5-phospho-D-ribosyl)glycinamide + 2 H+ + 5,6,7,8-Tetrahydrofolate in the cytosol. FGFT_1, encoded by JX_bin_5_GM001666.
- Reduced ferredoxin + 3 H+ + 5,10-Methylenetetrahydrofolate → 5-Methyltetrahydrofolate + Oxidized ferredoxin in the cytosol. MRF, encoded by JX_bin_5_GM001264.

Genes: JX_bin_5_GM001666, JX_bin_5_GM001264